# Degradation of aromatic compounds - Bacillus amyloliquefaciens CC178
KEGG pathway bamc01220
Organism: Bacillus amyloliquefaciens CC178 (Prokaryotes > Bacteria > Bacilli > Bacillus)
Genes are placed on KEGG's reference pathway by orthology. The organism may not use every step.
Only part of this genome's gene assignments is listed here.
Class: Pathway map

Microorganisms are known to be capable of degrading diverse chemical substances including man-made chemicals in the environment that are mostly aromatic compounds. This diagram illustrates combination patterns of reaction modules for biodegradation of aromatic compounds, consisting of three main types of ring dihydroxylation modules, followed by meta- or ortho-cleavage modules, together with an optional preprocessing module for converting methyl group to carboxyl group on the aromatic ring.

## Reactions
* Catechol => 2-Hydroxymuconate semialdehyde. Catechol + Oxygen <=> 2-Hydroxymuconate semialdehyde (R00816, EC 1.13.11.2). Catalysed by catechol 2,3-dioxygenase: U471_08290.
* 2-Hydroxymuconate <=> gamma-Oxalocrotonate (R03966, EC 5.3.2.6). Catalysed by 4-oxalocrotonate tautomerase: U471_36100.
* 4-Methylcatechol => 2-Hydroxy-5-methyl-cis,cis-muconic semialdehyde. 4-Methylcatechol + Oxygen <=> 2-Hydroxy-5-methyl-cis,cis-muconic semialdehyde (R05295, EC 1.13.11.2). Catalysed by catechol 2,3-dioxygenase: U471_08290.
* 2-Hydroxy-5-methyl-cis,cis-muconate <=> 2-Oxo-5-methyl-cis-muconate (R05389, EC 5.3.2.6). Catalysed by 4-oxalocrotonate tautomerase: U471_36100.
* 2-Carboxy-2,5-dihydro-5-oxofuran-2-acetate => 2-Oxo-2,3-dihydrofuran-5-acetate. 2-Carboxy-2,5-dihydro-5-oxofuran-2-acetate <=> 2-Oxo-2,3-dihydrofuran-5-acetate + CO2 (R03470, EC 4.1.1.44). Catalysed by 4-carboxymuconolactone decarboxylase: U471_31900.
* 2,3-Dihydroxytoluene => 2-Hydroxy-6-keto-2,4-heptadienoate. 2,3-Dihydroxytoluene + Oxygen <=> 2-Hydroxy-6-keto-2,4-heptadienoate (R04089, EC 1.13.11.2). Catalysed by catechol 2,3-dioxygenase: U471_08290.
* Phenol => 4-Hydroxybenzoate. 4-Hydroxybenzoate <=> Phenol + CO2 (R01238, EC 4.1.1.61). Catalysed by vanillate/4-hydroxybenzoate decarboxylase subunit C: U471_03420; flavin prenyltransferase: U471_03410; vanillate/4-hydroxybenzoate decarboxylase subunit D: U471_03430.
* 4-Hydroxyphenylacetate => 3,4-Dihydroxyphenylacetate. 4-Hydroxyphenylacetate + Oxygen + NADH + H+ <=> 3,4-Dihydroxyphenylacetate + NAD+ + H2O (R02698, EC 1.14.14.9). Catalysed by 4-hydroxyphenylacetate 3-monooxygenase: U471_02150.
* 3-Vinylcatechol => 2-Hydroxy-6-oxoocta-2,4,7-trienoate. 3-Vinylcatechol + Oxygen <=> 2-Hydroxy-6-oxoocta-2,4,7-trienoate (R05404, EC 1.13.11.2). Catalysed by catechol 2,3-dioxygenase: U471_08290.
* 1-Hydroxymethylnaphthalene => 1-Naphthaldehyde. 1-Hydroxymethylnaphthalene + NAD+ <=> 1-Naphthaldehyde + NADH + H+ (R06917, EC 1.1.1.1). Catalysed by alcohol dehydrogenase, propanol-preferring: U471_17890.
* (2-Naphthyl)methanol => 2-Naphthaldehyde. (2-Naphthyl)methanol + NAD+ <=> 2-Naphthaldehyde + NADH + H+ (R06927, EC 1.1.1.1). Catalysed by alcohol dehydrogenase, propanol-preferring: U471_17890.
